EMBL GEMs Capnocytophaga ochracea DSM 7271: Galactose metabolism
Organism: Capnocytophaga ochracea DSM 7271
3 reactions and 2 genes.
The model file names no subsystems; reactions are grouped by the subsystem or pathway that their identifiers have in BiGG, VMH, KEGG or MetaCyc, so a group may be only a fragment of its pathway.

1. Galactose 1 phosphate uridylyltransferase (GALT), EC 2.7.7.64
   Alpha-D-Galactose 1-phosphate + H+ + UTP ⇌ Diphosphate + UDPgalactose  (cytosol)
   Genes: COCH_RS07610 [WP_015782617_1]

2. Beta-glucuronidase (tryptophanyl) (GLCAASE3)
   H2O + Tryptophanyl-beta-D-glucuronide → D-Glucuronate + H+ + L-Tryptophan  (cytosol)
   Genes: COCH_RS03000 [WP_015781869_1]

3. Glucuronosyltransferase (tryptophanyl) (GLCURT)
   L-Tryptophan + UDP-D-glucuronate ⇌ UDP + Tryptophanyl-beta-D-glucuronide  (cytosol)

Genes: COCH_RS07610, COCH_RS03000